Riboflavin metabolism - Synechococcus sp. KORDI-49
KEGG pathway synr00740
Organism: Synechococcus sp. KORDI-49 (Prokaryotes > Bacteria > Cyanobacteriota > Synechococcus)
Derived from the reference map by orthology, which does not show that the pathway is active here.
Class: Metabolism > Metabolism of cofactors and vitamins

Riboflavin biosynthesis, plants and bacteria, GTP => riboflavin/FMN/FAD (module M00125, partly present)
1. GTP => 2,5-Diamino-6-(5-phospho-D-ribosylamino)pyrimidin-4(3H)-one. GTP + 4 H2O <=> Formate + 2,5-Diamino-6-(5-phospho-D-ribosylamino)pyrimidin-4(3H)-one + 2 Orthophosphate (R00425, EC 3.5.4.25). Catalysed by 3,4-dihydroxy 2-butanone 4-phosphate synthase / GTP cyclohydrolase II: KR49_02000.
2. 2,5-Diamino-6-(5-phospho-D-ribosylamino)pyrimidin-4(3H)-one => 5-Amino-6-(5'-phosphoribosylamino)uracil. 2,5-Diamino-6-(5-phospho-D-ribosylamino)pyrimidin-4(3H)-one + H2O <=> 5-Amino-6-(5'-phosphoribosylamino)uracil + Ammonia (R03459, EC 3.5.4.26). Catalysed by diaminohydroxyphosphoribosylaminopyrimidine deaminase / 5-amino-6-(5-phosphoribosylamino)uracil reductase: KR49_13925.
3. 5-Amino-6-(5'-phosphoribosylamino)uracil => 5-Amino-6-(5'-phospho-D-ribitylamino)uracil. 5-Amino-6-(5'-phospho-D-ribitylamino)uracil + NADP+ <=> 5-Amino-6-(5'-phosphoribosylamino)uracil + NADPH + H+ (R03458, EC 1.1.1.193). Catalysed by diaminohydroxyphosphoribosylaminopyrimidine deaminase / 5-amino-6-(5-phosphoribosylamino)uracil reductase: KR49_13925.
4. 5-Amino-6-(5'-phospho-D-ribitylamino)uracil => 5-Amino-6-(1-D-ribitylamino)uracil. Reaction R07280. No gene is listed for this step.
5. New starting compound: D-Ribulose 5-phosphate => L-3,4-Dihydroxybutan-2-one 4-phosphate. D-Ribulose 5-phosphate <=> L-3,4-Dihydroxybutan-2-one 4-phosphate + Formate (R07281, EC 4.1.99.12). Catalysed by 3,4-dihydroxy 2-butanone 4-phosphate synthase / GTP cyclohydrolase II: KR49_02000.
6. 5-Amino-6-(1-D-ribitylamino)uracil + L-3,4-Dihydroxybutan-2-one 4-phosphate => 6,7-Dimethyl-8-(D-ribityl)lumazine. 5-Amino-6-(1-D-ribitylamino)uracil + L-3,4-Dihydroxybutan-2-one 4-phosphate <=> 6,7-Dimethyl-8-(D-ribityl)lumazine + 2 H2O + Orthophosphate (R04457, EC 2.5.1.78). Catalysed by 6,7-dimethyl-8-ribityllumazine synthase: KR49_09320.
7. 6,7-Dimethyl-8-(D-ribityl)lumazine => Riboflavin. 2 6,7-Dimethyl-8-(D-ribityl)lumazine <=> Riboflavin + 5-Amino-6-(1-D-ribitylamino)uracil (R00066, EC 2.5.1.9). Catalysed by riboflavin synthase: KR49_12095.
8. Riboflavin => FMN. ATP + Riboflavin <=> ADP + FMN (R00549, EC 2.7.1.26). Catalysed by riboflavin kinase / FMN adenylyltransferase: KR49_13805.
9. FMN => FAD. ATP + FMN <=> Diphosphate + FAD (R00161, EC 2.7.7.2). Catalysed by riboflavin kinase / FMN adenylyltransferase: KR49_13805.

Further reactions
- FMN => Riboflavin. FMN + H2O <=> Riboflavin + Orthophosphate (R00548, EC 3.1.3.2). Catalysed by acid phosphatase (class A): KR49_00490.
- Dimethylallyl phosphate + Reduced FMN => Prenylated FMNH2. Dimethylallyl phosphate + Reduced FMN <=> Prenylated FMNH2 + Orthophosphate (R11225, EC 2.5.1.129). Catalysed by flavin prenyltransferase: KR49_02345.
- Dimethylallyl diphosphate => Dimethylallyl phosphate. Dimethylallyl diphosphate + H2O <=> Dimethylallyl phosphate + Orthophosphate (R12896, EC 3.6.1.-). Catalysed by ADP-ribose diphosphatase: KR49_10025.
